One subsystem of Model Exported from COBRA Toolbox (emilpaulitz/PCM), a genome-scale metabolic model of an organism or community that the file does not name: 11 reactions and 28 genes.

reaction | equation | compartment | EC | gene rule | PMID
2-phospho-D-glycerate hydro-lyase (phosphoenolpyruvate-forming) | 2-Phosphoglycerate <-> H2O, water + Phosphoenolpyruvate | chloroplast | 4.2.1.11 | LOC4346906 or LOC4348176 or lcl_NC_029264.1_prot_XP_015612055.1_753 | -
D-Fructose-1,6-bisphosphate 1-phosphohydrolase | H2O, water + Fructose 1,6-bisphosphate -> Orthophosphate + 2 H+, proton + D-Fructose 6-phosphate | chloroplast | 3.1.3.11 | LOC4332364 or lcl_NC_029258.1_prot_XP_015632363.1_1703 | -
ATP:D-fructose-6-phosphate 1-phosphotransferase | Adenosine 5-triphosphate + H+, proton + D-Fructose 6-phosphate -> Adenosine 5-diphosphate + Fructose 1,6-bisphosphate | chloroplast | 2.7.1.11 | LOC4348582 | -
ATP:3-phospho-D-glycerate 1-phosphotransferase | Adenosine 5-triphosphate + 3-Phosphoglycerate <-> Adenosine 5-diphosphate + 3-Phospho-D-glyceroyl phosphate | chloroplast | 2.7.2.3 | LOC4339204 or LOC9268592 or lcl_NC_029256.1_prot_XP_015622294.2_4286 or lcl_NC_029257.1_prot_XP_015625860.1_745 or lcl_NC_029260.1_prot_XP_015639410.1_2526 or lcl_NC_029261.1_prot_XP_015644193.1_2844 | -
Pyr kinase | Adenosine 5-diphosphate + Phosphoenolpyruvate + H+, proton -> Adenosine 5-triphosphate + Pyruvate | chloroplast | 2.7.1.40 | (At1g32440 and lcl_NC_029262.1_prot_XP_015647744.1_613) or (lcl_NC_029262.1_prot_XP_015647744.1_613 and At5g52920) | -
ATP:pyruvate,water phosphotransferase | H2O, water + Adenosine 5-triphosphate + Pyruvate -> Orthophosphate + Adenosine 5-monophosphate + Phosphoenolpyruvate + 2 H+, proton | chloroplast | 2.7.9.2 | GRMZM2G412611_T01.CDS | -
D-glyceraldehyde-3-phosphate:NAD+ oxidoreductase (phosphorylating) | Nicotinamide adenine dinucleotide + Orthophosphate + Glyceraldehyde 3-phosphate <-> Nicotinamide adenine dinucleotide - reduced + H+, proton + 3-Phospho-D-glyceroyl phosphate | chloroplast | 1.2.1.12, 1.2.1.59 | LOC4328446 or lcl_NC_029257.1_prot_XP_015627707.1_763 or lcl_NC_029261.1_prot_XP_015641029.1_2827 | -
D-fructose-1,6-bisphosphate D-glyceraldehyde-3-phosphate-lyase (glycerone-phosphate-forming) | Fructose 1,6-bisphosphate <-> 4 H+, proton + Dihydroxyacetone phosphate + Glyceraldehyde 3-phosphate | chloroplast | 4.1.2.13 | LOC4326074 or LOC4349897 or lcl_NC_029256.1_prot_XP_015643260.1_191 or lcl_NC_029266.1_prot_XP_015616895.1_590 | -
D-glyceraldehyde-3-phosphate aldose-ketose-isomerase | Glyceraldehyde 3-phosphate <-> Dihydroxyacetone phosphate | chloroplast | 5.3.1.1 | LOC4347691 | -
alpha-D-Glucose 6-phosphate ketol-isomerase | alpha-D-Glucose 6-phosphate <-> D-Fructose 6-phosphate | chloroplast | 5.3.1.9 | LOC4345842 or LOC4347311 or lcl_NC_029264.1_prot_XP_015611795.1_1349 | -
D-phosphoglycerate 2,3-phosphomutase | 2-Phosphoglycerate <-> 3-Phosphoglycerate | chloroplast | 5.4.2.11, 5.4.2.12 | LOC4330747 | -

Genes: LOC4346906, LOC4348176, lcl_NC_029264.1_prot_XP_015612055.1_753, LOC4348582, LOC4332364, lcl_NC_029258.1_prot_XP_015632363.1_1703, LOC4347691, LOC4328446, lcl_NC_029257.1_prot_XP_015627707.1_763, lcl_NC_029261.1_prot_XP_015641029.1_2827, LOC4326074, LOC4349897, lcl_NC_029256.1_prot_XP_015643260.1_191, lcl_NC_029266.1_prot_XP_015616895.1_590, LOC4339204, LOC9268592, lcl_NC_029256.1_prot_XP_015622294.2_4286, lcl_NC_029257.1_prot_XP_015625860.1_745, lcl_NC_029260.1_prot_XP_015639410.1_2526, lcl_NC_029261.1_prot_XP_015644193.1_2844, LOC4330747, LOC4345842, LOC4347311, lcl_NC_029264.1_prot_XP_015611795.1_1349, At1g32440, lcl_NC_029262.1_prot_XP_015647744.1_613, At5g52920, GRMZM2G412611_T01.CDS

Subsystem: MetaCyc:glycolysis I (from glucose 6-phosphate)